Fatty acid synthesis in Clostridium sp M62 1
Subsystem of AGORA2 Clostridium sp M62 1, a genome-scale metabolic model of Clostridium sp M62 1, version 2.01. It holds 108 reactions and 13 genes.

reaction | equation | compartment | EC | gene rule | PMID
3-oxoacyl-[acyl-carrier-protein] synthase (n-C10:0) | H+ + Malonyl-[acyl-carrier protein] + Octanoyl-ACP (n-C8:0ACP) → 3-Oxodecanoyl-[acyl-carrier protein] + acyl carrier protein + CO2 | cytosol | 2.3.1.41 | 411486.3.peg.2601 and 411486.3.peg.2606 | -
3-oxoacyl-[acyl-carrier-protein] reductase (n-C10:0) | 3-Oxodecanoyl-[acyl-carrier protein] + H+ + NADPH ⇌ (R)-3-Hydroxydecanoyl-[acyl-carrier protein] + NADP+ | cytosol | 1.1.1.100 | (411486.3.peg.2131 and 411486.3.peg.428) or 411486.3.peg.2564 or (411486.3.peg.2602 and 411486.3.peg.3510) or 411486.3.peg.3030 | -
3-hydroxyacyl-[acyl-carrier-protein] dehydratase (n-C10:0) | (R)-3-Hydroxydecanoyl-[acyl-carrier protein] → H2O + trans-Dec-2-enoyl-[acyl-carrier protein] | cytosol | 4.2.1.59 | 411486.3.peg.2599 | -
10-methyl-undecanoyl-ACPmalonyl-[acyl-carrier-protein] C-acyltransferase (decarboxylating) | 10-methyl-undecanoyl-ACP + H+ + Malonyl-[acyl-carrier protein] → 12-methyl-3-oxo-tridecanoyl-ACP + acyl carrier protein + CO2 | cytosol | 2.3.1.41 | 411486.3.peg.2601 and 411486.3.peg.2606 | -
12-methyl-3-oxo-tridecanoyl-ACPNADP+ oxidoreductase | 12-methyl-3-oxo-tridecanoyl-ACP + H+ + NADPH ⇌ 12-methyl-3-hydroxy-tridecanoyl-ACP + NADP+ | cytosol | 1.1.1.100 | (411486.3.peg.2131 and 411486.3.peg.428) or 411486.3.peg.2564 or (411486.3.peg.2602 and 411486.3.peg.3510) or 411486.3.peg.3030 | -
12-methyl-3-hydroxy-tridecanoyl-ACP hydro-lyase | 12-methyl-3-hydroxy-tridecanoyl-ACP → 12-methyl-trans-tridec-2-enoyl-ACP + H2O | cytosol | 4.2.1.59 | 411486.3.peg.2599 | -
10-methyl-dodecanoyl-ACPmalonyl-[acyl-carrier-protein] C-acyltransferase (decarboxylating) | 10-methyl-dodecanoyl-ACP + H+ + Malonyl-[acyl-carrier protein] → 12-methyl-3-oxo-tetra-decanoyl-ACP + acyl carrier protein + CO2 | cytosol | 2.3.1.41 | 411486.3.peg.2601 and 411486.3.peg.2606 | -
12-methyl-3-oxo-tetra-decanoyl-ACPNADP+ oxidoreductase | 12-methyl-3-oxo-tetra-decanoyl-ACP + H+ + NADPH ⇌ 12-methyl-3-hydroxy-tetra-decanoyl-ACP + NADP+ | cytosol | 1.1.1.100 | (411486.3.peg.2131 and 411486.3.peg.428) or 411486.3.peg.2564 or (411486.3.peg.2602 and 411486.3.peg.3510) or 411486.3.peg.3030 | -
12-methyl-3-hydroxy-tetra-decanoyl-ACP hydro-lyase | 12-methyl-3-hydroxy-tetra-decanoyl-ACP → 12-methyl-trans-tetra-dec-2-enoyl-ACP + H2O | cytosol | 4.2.1.59 | 411486.3.peg.2599 | -
11-methyl-dodecanoyl-ACPmalonyl-[acyl-carrier-protein] C-acyltransferase (decarboxylating) | 11-methyl-dodecanoyl-ACP + H+ + Malonyl-[acyl-carrier protein] → 13-methyl-3-oxo-tetra-decanoyl-ACP + acyl carrier protein + CO2 | cytosol | 2.3.1.41 | 411486.3.peg.2601 and 411486.3.peg.2606 | -
13-methyl-3-oxo-tetra-decanoyl-ACPNADP+ oxidoreductase | 13-methyl-3-oxo-tetra-decanoyl-ACP + H+ + NADPH ⇌ 13-methyl-3-hydroxy-tetra-decanoyl-ACP + NADP+ | cytosol | 1.1.1.100 | (411486.3.peg.2131 and 411486.3.peg.428) or 411486.3.peg.2564 or (411486.3.peg.2602 and 411486.3.peg.3510) or 411486.3.peg.3030 | -
13-methyl-3-hydroxy-tetra-decanoyl-ACP hydro-lyase | 13-methyl-3-hydroxy-tetra-decanoyl-ACP → 13-methyl-trans-tetra-dec-2-enoyl-ACP + H2O | cytosol | 4.2.1.59 | 411486.3.peg.2599 | -
3-oxoacyl-[acyl-carrier-protein] synthase (n-C12:0) | Decanoyl-ACP (n-C10:0ACP) + H+ + Malonyl-[acyl-carrier protein] → 3-Oxododecanoyl-[acyl-carrier protein] + acyl carrier protein + CO2 | cytosol | 2.3.1.41 | 411486.3.peg.2601 and 411486.3.peg.2606 | -
3-oxoacyl-[acyl-carrier-protein] reductase (n-C12:0) | 3-Oxododecanoyl-[acyl-carrier protein] + H+ + NADPH ⇌ (R)-3-Hydroxydodecanoyl-[acyl-carrier protein] + NADP+ | cytosol | 1.1.1.100 | (411486.3.peg.2131 and 411486.3.peg.428) or 411486.3.peg.2564 or (411486.3.peg.2602 and 411486.3.peg.3510) or 411486.3.peg.3030 | -
3-hydroxyacyl-[acyl-carrier-protein] dehydratase (n-C12:0) | (R)-3-Hydroxydodecanoyl-[acyl-carrier protein] → H2O + trans-Dodec-2-enoyl-[acyl-carrier protein] | cytosol | 4.2.1.59 | 411486.3.peg.2599 | -
12-methyl-tridecanoyl-ACPmalonyl-[acyl-carrier-protein] C-acyltransferase (decarboxylating) | 12-methyl-tridecanoyl-ACP + H+ + Malonyl-[acyl-carrier protein] → 14-methyl-3-oxo-pentadecanoyl-ACP + acyl carrier protein + CO2 | cytosol | 2.3.1.41 | 411486.3.peg.2601 and 411486.3.peg.2606 | -
14-methyl-3-oxo-pentadecanoyl-ACPNADP+ oxidoreductase | 14-methyl-3-oxo-pentadecanoyl-ACP + H+ + NADPH ⇌ 14-methyl-3-hydroxy-pentadecanoyl-ACP + NADP+ | cytosol | 1.1.1.100 | (411486.3.peg.2131 and 411486.3.peg.428) or 411486.3.peg.2564 or (411486.3.peg.2602 and 411486.3.peg.3510) or 411486.3.peg.3030 | -
14-methyl-3-hydroxy-pentadecanoyl-ACP hydro-lyase | 14-methyl-3-hydroxy-pentadecanoyl-ACP → 14-methyl-trans-pentadec-2-enoyl-ACP + H2O | cytosol | 4.2.1.59 | 411486.3.peg.2599 | -
12-methyl-tetra-decanoyl-ACPmalonyl-[acyl-carrier-protein] C-acyltransferase (decarboxylating) | 12-methyl-tetra-decanoyl-ACP + H+ + Malonyl-[acyl-carrier protein] → 14-methyl-3-oxo-hexa-decanoyl-ACP + acyl carrier protein + CO2 | cytosol | 2.3.1.41 | 411486.3.peg.2601 and 411486.3.peg.2606 | -
14-methyl-3-oxo-hexa-decanoyl-ACPNADP+ oxidoreductase | 14-methyl-3-oxo-hexa-decanoyl-ACP + H+ + NADPH ⇌ 14-methyl-3-hydroxy-hexa-decanoyl-ACP + NADP+ | cytosol | 1.1.1.100 | (411486.3.peg.2131 and 411486.3.peg.428) or 411486.3.peg.2564 or (411486.3.peg.2602 and 411486.3.peg.3510) or 411486.3.peg.3030 | -
14-methyl-3-hydroxy-hexa-decanoyl-ACP hydro-lyase | 14-methyl-3-hydroxy-hexa-decanoyl-ACP → 14-methyl-trans-hexa-dec-2-enoyl-ACP + H2O | cytosol | 4.2.1.59 | 411486.3.peg.2599 | -
13-methyl-tetra-decanoyl-ACPmalonyl-[acyl-carrier-protein] C-acyltransferase (decarboxylating) | 13-methyl-tetra-decanoyl-ACP + H+ + Malonyl-[acyl-carrier protein] → 15-methyl-3-oxo-hexa-decanoyl-ACP + acyl carrier protein + CO2 | cytosol | 2.3.1.41 | 411486.3.peg.2601 and 411486.3.peg.2606 | -
15-methyl-3-oxo-hexa-decanoyl-ACPNADP+ oxidoreductase | 15-methyl-3-oxo-hexa-decanoyl-ACP + H+ + NADPH ⇌ 15-methyl-3-hydroxy-hexa-decanoyl-ACP + NADP+ | cytosol | 1.1.1.100 | (411486.3.peg.2131 and 411486.3.peg.428) or 411486.3.peg.2564 or (411486.3.peg.2602 and 411486.3.peg.3510) or 411486.3.peg.3030 | -
15-methyl-3-hydroxy-hexa-decanoyl-ACP hydro-lyase | 15-methyl-3-hydroxy-hexa-decanoyl-ACP → 15-methyl-trans-hexa-dec-2-enoyl-ACP + H2O | cytosol | 4.2.1.59 | 411486.3.peg.2599 | -
3-oxoacyl-[acyl-carrier-protein] synthase (n-C14:0) | Dodecanoyl-ACP (n-C12:0ACP) + H+ + Malonyl-[acyl-carrier protein] → 3-Oxotetradecanoyl-[acyl-carrier protein] + acyl carrier protein + CO2 | cytosol | 2.3.1.41 | 411486.3.peg.2601 and 411486.3.peg.2606 | -
3-oxoacyl-[acyl-carrier-protein] reductase (n-C14:0) | 3-Oxotetradecanoyl-[acyl-carrier protein] + H+ + NADPH ⇌ (R)-3-Hydroxytetradecanoyl-[acyl-carrier protein] + NADP+ | cytosol | 1.1.1.100 | (411486.3.peg.2131 and 411486.3.peg.428) or 411486.3.peg.2564 or (411486.3.peg.2602 and 411486.3.peg.3510) or 411486.3.peg.3030 | -
3-hydroxyacyl-[acyl-carrier-protein] dehydratase (n-C14:0) | (R)-3-Hydroxytetradecanoyl-[acyl-carrier protein] → H2O + trans-Tetradec-2-enoyl-[acyl-carrier protein] | cytosol | 4.2.1.59 | 411486.3.peg.2599 | -
3-oxoacyl-[acyl-carrier-protein] synthase (n-C16:0) | H+ + Malonyl-[acyl-carrier protein] + Myristoyl-ACP (n-C14:0ACP) → 3-Oxohexadecanoyl-[acyl-carrier protein] + acyl carrier protein + CO2 | cytosol | 2.3.1.41 | 411486.3.peg.2601 and 411486.3.peg.2606 | -
3-oxoacyl-[acyl-carrier-protein] reductase (n-C16:0) | 3-Oxohexadecanoyl-[acyl-carrier protein] + H+ + NADPH ⇌ R-3-hydroxypalmitoyl-[acyl-carrier protein] + NADP+ | cytosol | 1.1.1.100 | (411486.3.peg.2131 and 411486.3.peg.428) or 411486.3.peg.2564 or (411486.3.peg.2602 and 411486.3.peg.3510) or 411486.3.peg.3030 | -
3-hydroxyacyl-[acyl-carrier-protein] dehydratase (n-C16:0) | R-3-hydroxypalmitoyl-[acyl-carrier protein] → H2O + trans-Hexadec-2-enoyl-[acyl-carrier protein] | cytosol | 4.2.1.59 | 411486.3.peg.2599 | -
3-oxoacyl-[acyl-carrier-protein] synthase (n-C18:0) | H+ + Malonyl-[acyl-carrier protein] + Palmitoyl-ACP (n-C16:0ACP) → 3-Oxooctadecanoyl-[acyl-carrier protein] + acyl carrier protein + CO2 | cytosol | 2.3.1.41 | 411486.3.peg.2601 and 411486.3.peg.2606 | -
3-oxoacyl-[acyl-carrier-protein] reductase (n-C18:0) | 3-Oxooctadecanoyl-[acyl-carrier protein] + H+ + NADPH ⇌ (R)-3-Hydroxyoctadecanoyl-[acyl-carrier protein] + NADP+ | cytosol | 1.1.1.100 | (411486.3.peg.2131 and 411486.3.peg.428) or 411486.3.peg.2564 or (411486.3.peg.2602 and 411486.3.peg.3510) or 411486.3.peg.3030 | -
3-hydroxyacyl-[acyl-carrier-protein] dehydratase (n-C18:0) | (R)-3-Hydroxyoctadecanoyl-[acyl-carrier protein] → H2O + trans-octadec-2-enoyl-[acyl-carrier protein] | cytosol | 4.2.1.59 | 411486.3.peg.2599 | -
2-methylpropionyl-ACPmalonyl-[acyl-carrier-protein] C-acyltransferase (decarboxylating) | 2-methylpropionyl-ACP,isobutyryl-ACP + H+ + Malonyl-[acyl-carrier protein] → 4-methyl-3-oxo-pentanoyl-ACP + acyl carrier protein + CO2 | cytosol | 2.3.1.41 | 411486.3.peg.2601 and 411486.3.peg.2606 | -
4-methyl-3-oxo-pentanoyl-ACPNADP+ oxidoreductase | 4-methyl-3-oxo-pentanoyl-ACP + H+ + NADPH ⇌ 4-methyl-3-hydroxy-pentanoyl-ACP + NADP+ | cytosol | 1.1.1.100 | (411486.3.peg.2131 and 411486.3.peg.428) or 411486.3.peg.2564 or (411486.3.peg.2602 and 411486.3.peg.3510) or 411486.3.peg.3030 | -
4-methyl-3-hydroxy-pentanoyl-ACP hydro-lyase | 4-methyl-3-hydroxy-pentanoyl-ACP → 4-methyl-trans-pent-2-enoyl-ACP + H2O | cytosol | 4.2.1.59 | 411486.3.peg.2599 | -
3-methylbutanoyl-ACPmalonyl-[acyl-carrier-protein] C-acyltransferase (decarboxylating) | 3-methylbutanoyl-ACP,isovaleryl-ACP + H+ + Malonyl-[acyl-carrier protein] → 5-methyl-3-oxo-hexanoyl-ACP + acyl carrier protein + CO2 | cytosol | 2.3.1.41 | 411486.3.peg.2601 and 411486.3.peg.2606 | -
5-methyl-3-oxo-hexanoyl-ACPNADP+ oxidoreductase | 5-methyl-3-oxo-hexanoyl-ACP + H+ + NADPH ⇌ 5-methyl-3-hydroxy-hexanoyl-ACP + NADP+ | cytosol | 1.1.1.100 | (411486.3.peg.2131 and 411486.3.peg.428) or 411486.3.peg.2564 or (411486.3.peg.2602 and 411486.3.peg.3510) or 411486.3.peg.3030 | -
5-methyl-3-hydroxy-hexanoyl-ACP hydro-lyase | 5-methyl-3-hydroxy-hexanoyl-ACP → 5-methyl-trans-hex-2-enoyl-ACP + H2O | cytosol | 4.2.1.59 | 411486.3.peg.2599 | -
4-methyl-3-oxo-hexanoyl-ACPmalonyl-[acyl-carrier-protein] C-acyltransferase (decarboxylating) | 2-methylbutanoyl-ACP,2-methylbutyryl-ACP + H+ + Malonyl-[acyl-carrier protein] → 4-methyl-3-oxo-hexanoyl-ACP + acyl carrier protein + CO2 | cytosol | 2.3.1.41 | 411486.3.peg.2601 and 411486.3.peg.2606 | -
4-methyl-3-oxo-hexanoyl-ACPNADP+ oxidoreductase | 4-methyl-3-oxo-hexanoyl-ACP + H+ + NADPH ⇌ 4-methyl-3-hydroxy-hexanoyl-ACP + NADP+ | cytosol | 1.1.1.100 | (411486.3.peg.2131 and 411486.3.peg.428) or 411486.3.peg.2564 or (411486.3.peg.2602 and 411486.3.peg.3510) or 411486.3.peg.3030 | -
4-methyl-3-hydroxy-hexanoyl-ACP hydro-lyase | 4-methyl-3-hydroxy-hexanoyl-ACP → 4-methyl-trans-hex-2-enoyl-ACP + H2O | cytosol | 4.2.1.59 | 411486.3.peg.2599 | -
4-methyl-pentanoyl-ACPmalonyl-[acyl-carrier-protein] C-acyltransferase (decarboxylating) | 4-methyl-pentanoyl-ACP + H+ + Malonyl-[acyl-carrier protein] → 6-methyl-3-oxo-heptanoyl-ACP + acyl carrier protein + CO2 | cytosol | 2.3.1.41 | 411486.3.peg.2601 and 411486.3.peg.2606 | -
6-methyl-3-oxo-heptanoyl-ACPNADP+ oxidoreductase | 6-methyl-3-oxo-heptanoyl-ACP + H+ + NADPH ⇌ 6-methyl-3-hydroxy-heptanoyl-ACP + NADP+ | cytosol | 1.1.1.100 | (411486.3.peg.2131 and 411486.3.peg.428) or 411486.3.peg.2564 or (411486.3.peg.2602 and 411486.3.peg.3510) or 411486.3.peg.3030 | -
6-methyl-3-hydroxy-heptanoyl-ACP hydro-lyase | 6-methyl-3-hydroxy-heptanoyl-ACP → 6-methyl-trans-hept-2-enoyl-ACP + H2O | cytosol | 4.2.1.59 | 411486.3.peg.2599 | -
4-methyl-hexanoyl-ACPmalonyl-[acyl-carrier-protein] C-acyltransferase (decarboxylating) | 4-methyl-hexanoyl-ACP + H+ + Malonyl-[acyl-carrier protein] → 6-methyl-3-oxo-octanoyl-ACP + acyl carrier protein + CO2 | cytosol | 2.3.1.41 | 411486.3.peg.2601 and 411486.3.peg.2606 | -
6-methyl-3-oxo-octanoyl-ACPNADP+ oxidoreductase | 6-methyl-3-oxo-octanoyl-ACP + H+ + NADPH ⇌ 6-methyl-3-hydroxy-octanoyl-ACP + NADP+ | cytosol | 1.1.1.100 | (411486.3.peg.2131 and 411486.3.peg.428) or 411486.3.peg.2564 or (411486.3.peg.2602 and 411486.3.peg.3510) or 411486.3.peg.3030 | -
6-methyl-3-hydroxy-octanoyl-ACP hydro-lyase | 6-methyl-3-hydroxy-octanoyl-ACP → 6-methyl-trans-oct-2-enoyl-ACP + H2O | cytosol | 4.2.1.59 | 411486.3.peg.2599 | -
5-methyl-hexanoyl-ACPmalonyl-[acyl-carrier-protein] C-acyltransferase (decarboxylating) | 5-methyl-hexanoyl-ACP + H+ + Malonyl-[acyl-carrier protein] → 7-methyl-3-oxo-octanoyl-ACP + acyl carrier protein + CO2 | cytosol | 2.3.1.41 | 411486.3.peg.2601 and 411486.3.peg.2606 | -
7-methyl-3-oxo-octanoyl-ACPNADP+ oxidoreductase | 7-methyl-3-oxo-octanoyl-ACP + H+ + NADPH ⇌ 7-methyl-3-hydroxy-octanoyl-ACP + NADP+ | cytosol | 1.1.1.100 | (411486.3.peg.2131 and 411486.3.peg.428) or 411486.3.peg.2564 or (411486.3.peg.2602 and 411486.3.peg.3510) or 411486.3.peg.3030 | -
7-methyl-3-hydroxy-octanoyl-ACP hydro-lyase | 7-methyl-3-hydroxy-octanoyl-ACP → 7-methyl-trans-oct-2-enoyl-ACP + H2O | cytosol | 4.2.1.59 | 411486.3.peg.2599 | -
3-oxoacyl-[acyl-carrier-protein] synthase (n-C6:0) | Butyryl-ACP (n-C4:0ACP) + H+ + Malonyl-[acyl-carrier protein] → 3-Oxohexanoyl-[acyl-carrier protein] + acyl carrier protein + CO2 | cytosol | 2.3.1.41 | 411486.3.peg.2601 and 411486.3.peg.2606 | -
3-oxoacyl-[acyl-carrier-protein] reductase (n-C6:0) | 3-Oxohexanoyl-[acyl-carrier protein] + H+ + NADPH ⇌ (R)-3-Hydroxyhexanoyl-[acyl-carrier protein] + NADP+ | cytosol | 1.1.1.100 | (411486.3.peg.2131 and 411486.3.peg.428) or 411486.3.peg.2564 or (411486.3.peg.2602 and 411486.3.peg.3510) or 411486.3.peg.3030 | -
3-hydroxyacyl-[acyl-carrier-protein] dehydratase (n-C6:0) | (R)-3-Hydroxyhexanoyl-[acyl-carrier protein] → H2O + trans-Hex-2-enoyl-[acyl-carrier protein] | cytosol | 4.2.1.59 | 411486.3.peg.2599 | -
6-methyl-heptanoyl-ACPmalonyl-[acyl-carrier-protein] C-acyltransferase (decarboxylating) | 6-methyl-heptanoyl-ACP + H+ + Malonyl-[acyl-carrier protein] → 8-methyl-3-oxo-nonanoyl-ACP + acyl carrier protein + CO2 | cytosol | 2.3.1.41 | 411486.3.peg.2601 and 411486.3.peg.2606 | -
8-methyl-3-oxo-nonanoyl-ACPNADP+ oxidoreductase | 8-methyl-3-oxo-nonanoyl-ACP + H+ + NADPH ⇌ 8-methyl-3-hydroxy-nonanoyl-ACP + NADP+ | cytosol | 1.1.1.100 | (411486.3.peg.2131 and 411486.3.peg.428) or 411486.3.peg.2564 or (411486.3.peg.2602 and 411486.3.peg.3510) or 411486.3.peg.3030 | -
8-methyl-3-hydroxy-nonanoyl-ACP hydro-lyase | 8-methyl-3-hydroxy-nonanoyl-ACP → 8-methyl-trans-non-2-enoyl-ACP + H2O | cytosol | 4.2.1.59 | 411486.3.peg.2599 | -
6-methyl-octanoyl-ACPmalonyl-[acyl-carrier-protein] C-acyltransferase (decarboxylating) | 6-methyl-octanoyl-ACP + H+ + Malonyl-[acyl-carrier protein] → 8-methyl-3-oxo-decanoyl-ACP + acyl carrier protein + CO2 | cytosol | 2.3.1.41 | 411486.3.peg.2601 and 411486.3.peg.2606 | -
8-methyl-3-oxo-decanoyl-ACPNADP+ oxidoreductase | 8-methyl-3-oxo-decanoyl-ACP + H+ + NADPH ⇌ 8-methyl-3-hydroxy-decanoyl-ACP + NADP+ | cytosol | 1.1.1.100 | (411486.3.peg.2131 and 411486.3.peg.428) or 411486.3.peg.2564 or (411486.3.peg.2602 and 411486.3.peg.3510) or 411486.3.peg.3030 | -
8-methyl-3-hydroxy-decanoyl-ACP hydro-lyase | 8-methyl-3-hydroxy-decanoyl-ACP → 8-methyl-trans-dec-2-enoyl-ACP + H2O | cytosol | 4.2.1.59 | 411486.3.peg.2599 | -
7-methyl-octanoyl-ACPmalonyl-[acyl-carrier-protein] C-acyltransferase (decarboxylating) | 7-methyl-octanoyl-ACP + H+ + Malonyl-[acyl-carrier protein] → 9-methyl-3-oxo-decanoyl-ACP + acyl carrier protein + CO2 | cytosol | 2.3.1.41 | 411486.3.peg.2601 and 411486.3.peg.2606 | -
9-methyl-3-oxo-decanoyl-ACPNADP+ oxidoreductase | 9-methyl-3-oxo-decanoyl-ACP + H+ + NADPH ⇌ 9-methyl-3-hydroxy-decanoyl-ACP + NADP+ | cytosol | 1.1.1.100 | (411486.3.peg.2131 and 411486.3.peg.428) or 411486.3.peg.2564 or (411486.3.peg.2602 and 411486.3.peg.3510) or 411486.3.peg.3030 | -
9-methyl-3-hydroxy-decanoyl-ACP hydro-lyase | 9-methyl-3-hydroxy-decanoyl-ACP → 9-methyl-trans-dec-2-enoyl-ACP + H2O | cytosol | 4.2.1.59 | 411486.3.peg.2599 | -
3-oxoacyl-[acyl-carrier-protein] synthase (n-C8:0) | H+ + Hexanoyl-ACP (n-C6:0ACP) + Malonyl-[acyl-carrier protein] → 3-Oxooctanoyl-[acyl-carrier protein] + acyl carrier protein + CO2 | cytosol | 2.3.1.41 | 411486.3.peg.2601 and 411486.3.peg.2606 | -
3-oxoacyl-[acyl-carrier-protein] reductase (n-C8:0) | 3-Oxooctanoyl-[acyl-carrier protein] + H+ + NADPH ⇌ (R)-3-Hydroxyoctanoyl-[acyl-carrier protein] + NADP+ | cytosol | 1.1.1.100 | (411486.3.peg.2131 and 411486.3.peg.428) or 411486.3.peg.2564 or (411486.3.peg.2602 and 411486.3.peg.3510) or 411486.3.peg.3030 | -
3-hydroxyacyl-[acyl-carrier-protein] dehydratase (n-C8:0) | (R)-3-Hydroxyoctanoyl-[acyl-carrier protein] → H2O + trans-Oct-2-enoyl-[acyl-carrier protein] | cytosol | 4.2.1.59 | 411486.3.peg.2599 | -
8-methyl-decanoyl-ACPmalonyl-[acyl-carrier-protein] C-acyltransferase (decarboxylating) | 8-methyl-decanoyl-ACP + H+ + Malonyl-[acyl-carrier protein] → 10-methyl-3-oxo-dodecanoyl-ACP + acyl carrier protein + CO2 | cytosol | 2.3.1.41 | 411486.3.peg.2601 and 411486.3.peg.2606 | -
10-methyl-3-oxo-dodecanoyl-ACPNADP+ oxidoreductase | 10-methyl-3-oxo-dodecanoyl-ACP + H+ + NADPH ⇌ 10-methyl-3-hydroxy-dodecanoyl-ACP + NADP+ | cytosol | 1.1.1.100 | (411486.3.peg.2131 and 411486.3.peg.428) or 411486.3.peg.2564 or (411486.3.peg.2602 and 411486.3.peg.3510) or 411486.3.peg.3030 | -
10-methyl-3-hydroxy-dodecanoyl-ACP hydro-lyase | 10-methyl-3-hydroxy-dodecanoyl-ACP → 10-methyl-trans-dodec-2-enoyl-ACP + H2O | cytosol | 4.2.1.59 | 411486.3.peg.2599 | -
8-methyl-nonanoyl-ACPmalonyl-[acyl-carrier-protein] C-acyltransferase (decarboxylating) | 8-methyl-nonanoyl-ACP + H+ + Malonyl-[acyl-carrier protein] → 10-methyl-3-oxo-undecanoyl-ACP + acyl carrier protein + CO2 | cytosol | 2.3.1.41 | 411486.3.peg.2601 and 411486.3.peg.2606 | -
10-methyl-3-oxo-undecanoyl-ACPNADP+ oxidoreductase | 10-methyl-3-oxo-undecanoyl-ACP + H+ + NADPH ⇌ 10-methyl-3-hydroxy-undecanoyl-ACP + NADP+ | cytosol | 1.1.1.100 | (411486.3.peg.2131 and 411486.3.peg.428) or 411486.3.peg.2564 or (411486.3.peg.2602 and 411486.3.peg.3510) or 411486.3.peg.3030 | -
10-methyl-3-hydroxy-undecanoyl-ACP hydro-lyase | 10-methyl-3-hydroxy-undecanoyl-ACP → 10-methyl-trans-undec-2-enoyl-ACP + H2O | cytosol | 4.2.1.59 | 411486.3.peg.2599 | -
9-methyl-decanoyl-ACPmalonyl-[acyl-carrier-protein] C-acyltransferase (decarboxylating) | 9-methyl-decanoyl-ACP + H+ + Malonyl-[acyl-carrier protein] → 11-methyl-3-oxo-dodecanoyl-ACP + acyl carrier protein + CO2 | cytosol | 2.3.1.41 | 411486.3.peg.2601 and 411486.3.peg.2606 | -
11-methyl-3-oxo-dodecanoyl-ACPNADP+ oxidoreductase | 11-methyl-3-oxo-dodecanoyl-ACP + H+ + NADPH ⇌ 11-methyl-3-hydroxy-dodecanoyl-ACP + NADP+ | cytosol | 1.1.1.100 | (411486.3.peg.2131 and 411486.3.peg.428) or 411486.3.peg.2564 or (411486.3.peg.2602 and 411486.3.peg.3510) or 411486.3.peg.3030 | -
11-methyl-3-hydroxy-dodecanoyl-ACP hydro-lyase | 11-methyl-3-hydroxy-dodecanoyl-ACP → 11-methyl-trans-dodec-2-enoyl-ACP + H2O | cytosol | 4.2.1.59 | 411486.3.peg.2599 | -
3-hydroxyacyl-CoA dehydratase (3-hydroxyisobutyryl-CoA) | 2-Methylprop-2-enoyl-CoA + H2O → (S)-3-Hydroxyisobutyryl-CoA | cytosol | 4.2.1.17 | 411486.3.peg.2945 | -
3-hydroxyacyl-CoA ((R)-3-hydroxybutanoyl-CoA) | (R)-3-hydroxybutanoyl-CoA(4-) ⇌ crotonoyl-CoA(4-) + H2O | cytosol | 4.2.1.55 | 411486.3.peg.3035 | -
3-hydroxyacyl-CoA dehydratase (3-hydroxybutanoyl-CoA) | (S)-3-hydroxybutanoyl-CoA(4-) ⇌ crotonoyl-CoA(4-) + H2O | cytosol | 4.2.1.17 | 411486.3.peg.2945 | -
2-Methylprop-2-enoyl-CoA (2-Methylbut-2-enoyl-CoA) | 2-methylcrotonoyl-CoA(4-) + H2O ⇌ (2S,3S)-3-hydroxy-2-methylbutanoyl-CoA(4-) | cytosol | 4.2.1.17 | 411486.3.peg.2945 | -
3-hydroxyacyl-CoA dehydrogenase (2-Methylacetoacetyl-CoA) | (2S,3S)-3-hydroxy-2-methylbutanoyl-CoA(4-) + NAD+ ⇌ 2-methylacetoacetyl-CoA(4-) + H+ + NADH | cytosol | 1.1.1.35 | 411486.3.peg.3034 | -
fatty-acid--CoA ligase (tetradecanoate) | ATP + CoA + tetradecanoate (n-C14:0) ⇌ AMP + Diphosphate + Tetradecanoyl-CoA (n-C14:0CoA) | cytosol | - | 411486.3.peg.1940 | -
C160 Fatty Acid Activation | ATP + CoA + Hexadecanoate (n-C16:0) → AMP + Palmitoyl-CoA (n-C16:0CoA) + Diphosphate | cytosol | 6.2.1.3 | 411486.3.peg.1940 | -
Fatty-Acid- Coenzyme A Ligase (Hexadecenoate) | ATP + CoA + Hexadecenoate (n-C16:1) ⇌ AMP + Hexadecenoyl-CoA (n-C16:1CoA) + Diphosphate | cytosol | - | 411486.3.peg.1940 | -
C180 Fatty Acid Activation | ATP + CoA + octadecanoate (n-C18:0) → AMP + Diphosphate + Stearoyl-CoA (n-C18:0CoA) | cytosol | 6.2.1.3 | 411486.3.peg.1940 | -
C181 Fatty Acid Activation | ATP + CoA + octadecenoate (n-C18:1) → AMP + Octadecenoyl-CoA (n-C18:1CoA) + Diphosphate | cytosol | 6.2.1.3 | 411486.3.peg.1940 | -
fatty-acid--CoA ligase (ANTEISO15) | ATP + CoA + Fatty acid (Anteiso-C15:0) ⇌ fa4coa,Anteiso-C15:0 CoA Anteisopentadecanoyl-CoA + AMP + Diphosphate | cytosol | 6.2.1.3 | 411486.3.peg.1940 | -
fatty-acid--CoA ligase (ANTEISO17) | ATP + CoA + Fatty acid (Anteiso-C17:0) ⇌ fa12coa,Anteiso-C17:0 CoA Anteisoheptadecanoyl-CoA + AMP + Diphosphate | cytosol | 6.2.1.3 | 411486.3.peg.1940 | -
fatty-acid--CoA ligase (ISO14) | ATP + CoA + Fatty acid (Iso-C14:0) ⇌ AMP + fa1coa,Iso-C14:0 CoA Isotetradecanoyl-CoA + Diphosphate | cytosol | 6.2.1.3 | 411486.3.peg.1940 | -
fatty-acid--CoA ligase (ISO15) | ATP + CoA + Fatty acid (Iso-C15:0) ⇌ AMP + fa3coa,Iso-C15:0 CoA Isopentadecanoyl-CoA + Diphosphate | cytosol | 6.2.1.3 | 411486.3.peg.1940 | -
fatty-acid--CoA ligase (ISO16) | ATP + CoA + Fatty acid (iso-C16:0) ⇌ AMP + fa6coa,Iso-C16:0 CoA Isohexadecanoyl-CoA + Diphosphate | cytosol | 6.2.1.3 | 411486.3.peg.1940 | -
fatty-acid--CoA ligase (ISO17) | ATP + CoA + Fatty acid (Iso-C17:0) ⇌ AMP + fa11coa, Iso-C17:0 CoA Isoheptadecanoyl-CoA + Diphosphate | cytosol | 6.2.1.3 | 411486.3.peg.1940 | -
3-hydroxyacyl-CoA dehydrogenase (acetoacetyl-CoA) | Acetoacetyl-CoA + H+ + NADH ⇌ (S)-3-hydroxybutanoyl-CoA(4-) + NAD+ | cytosol | 1.1.1.35 | 411486.3.peg.3034 | -
3-hydroxyacyl-CoA dehydrogenase (3-oxohexanoyl-CoA) | 3-Oxohexanoyl-CoA + H+ + NADH ⇌ (S)-3-Hydroxyhexanoyl-CoA + NAD+ | cytosol | 1.1.1.35 | 411486.3.peg.3034 | -
3-hydroxyacyl-CoA dehydratase (3-hydroxyhexanoyl-CoA) | (S)-3-Hydroxyhexanoyl-CoA ⇌ H2O + trans-Hex-2-enoyl-CoA | cytosol | 4.2.1.17 | 411486.3.peg.2945 | -
3-hydroxyacyl-CoA dehydrogenase (3-oxooctanoyl-CoA) | 3-Oxooctanoyl-CoA + H+ + NADH ⇌ (S)-3-Hydroxyoctanoyl-CoA + NAD+ | cytosol | 1.1.1.35 | 411486.3.peg.3034 | -
3-hydroxyacyl-CoA dehydratase (3-hydroxyoctanoyl-CoA) | (S)-3-Hydroxyoctanoyl-CoA ⇌ H2O + trans-Oct-2-enoyl-CoA | cytosol | 4.2.1.17 | 411486.3.peg.2945 | -
3-hydroxyacyl-CoA dehydrogenase (3-oxodecanoyl-CoA) | 3-Oxodecanoyl-CoA + H+ + NADH ⇌ (S)-3-Hydroxydecanoyl-CoA + NAD+ | cytosol | 1.1.1.35 | 411486.3.peg.3034 | -
3-hydroxyacyl-CoA dehydratase (3-hydroxydecanoyl-CoA) | (S)-3-Hydroxydecanoyl-CoA ⇌ trans-Dec-2-enoyl-CoA + H2O | cytosol | 4.2.1.17 | 411486.3.peg.2945 | -
3-hydroxyacyl-CoA dehydrogenase (3-oxododecanoyl-CoA) | 3-Oxododecanoyl-CoA + H+ + NADH ⇌ (S)-3-Hydroxydodecanoyl-CoA + NAD+ | cytosol | 1.1.1.35 | 411486.3.peg.3034 | -
3-hydroxyacyl-CoA dehydratase (3-hydroxydodecanoyl-CoA) | (S)-3-Hydroxydodecanoyl-CoA ⇌ trans-Dodec-2-enoyl-CoA + H2O | cytosol | 4.2.1.17 | 411486.3.peg.2945 | -
3-hydroxyacyl-CoA dehydrogenase (3-oxotetradecanoyl-CoA) | 3-Oxotetradecanoyl-CoA + H+ + NADH ⇌ (S)-3-Hydroxytetradecanoyl-CoA + NAD+ | cytosol | 1.1.1.35 | 411486.3.peg.3034 | -
3-hydroxyacyl-CoA dehydratase (3-hydroxytetradecanoyl-CoA) | (S)-3-Hydroxytetradecanoyl-CoA ⇌ H2O + trans-Tetradec-2-enoyl-CoA | cytosol | 4.2.1.17 | 411486.3.peg.2945 | -
3-hydroxyacyl-CoA dehydrogenase (3-oxohexadecanoyl-CoA) | 3-oxopalmitoyl-CoA(4-) + H+ + NADH ⇌ (S)-3-Hydroxyhexadecanoyl-CoA + NAD+ | cytosol | 1.1.1.35 | 411486.3.peg.3034 | -
3-hydroxyacyl-CoA dehydratase (3-hydroxyhexadecanoyl-CoA) | (S)-3-Hydroxyhexadecanoyl-CoA ⇌ H2O + trans-Hexadec-2-enoyl-CoA | cytosol | 4.2.1.17 | 411486.3.peg.2945 | -
3-hydroxyadipyl-CoA dehydrogenase (NADH) | (3S)-3-Hydroxyadipyl-CoA + NAD+ → H+ + NADH + 3-Oxoadipyl-CoA | cytosol | 1.1.1.35 | 411486.3.peg.3034 | -
beta-ketoacyl-ACP synthase | Acetyl-ACP + H+ + Malonyl-[acyl-carrier protein] → acyl carrier protein + Acetoacetyl-ACP + CO2 | cytosol | 2.3.1.41 | 411486.3.peg.2601 and 411486.3.peg.2606 | -
3-oxoacyl-[acyl-carrier-protein] reductase (n-C4:0) | Acetoacetyl-ACP + H+ + NADPH ⇌ (3R)-3-Hydroxyacyl-[acyl-carrier protein] + NADP+ | cytosol | 1.1.1.100 | (411486.3.peg.2131 and 411486.3.peg.428) or 411486.3.peg.2564 or (411486.3.peg.2602 and 411486.3.peg.3510) or 411486.3.peg.3030 | -
3-hydroxyacyl-[acyl-carrier-protein] dehydratase (n-C4:0) | (3R)-3-Hydroxyacyl-[acyl-carrier protein] → But-2-enoyl-[acyl-carrier protein] + H2O | cytosol | 4.2.1.59 | 411486.3.peg.2599 | -

Genes: 411486.3.peg.2599, 411486.3.peg.2131, 411486.3.peg.428, 411486.3.peg.2564, 411486.3.peg.2602, 411486.3.peg.3510, 411486.3.peg.3030, 411486.3.peg.2601, 411486.3.peg.2606, 411486.3.peg.2945, 411486.3.peg.3035, 411486.3.peg.1940, 411486.3.peg.3034